One subsystem of AGORA2 Pseudomonas putida F1, a genome-scale metabolic model of Pseudomonas putida F1, version 2.01: 20 reactions and 29 genes.
Reactions are grouped by the subsystem they have in other AGORA2 strains.

1. ATP phosphoribosyltransferase, EC 2.4.2.17
   ATP + 5-Phospho-alpha-D-ribose 1-diphosphate => Diphosphate + 1-(5-Phosphoribosyl)-ATP  (cytoplasm)
   Genes: 351746.6.1009_1.peg or 351746.6.4836_2.peg
   MetaNetX MNXR68424

2. phosphoribosyl-ATP pyrophosphatase, EC 3.6.1.31
   H2O + 1-(5-Phosphoribosyl)-ATP => H+ + Diphosphate + 1-(5-Phosphoribosyl)-AMP  (cytoplasm)
   Genes: 351746.6.4962_4.peg
   MetaNetX MNXR4426

3. phosphoribosyl-AMP cyclohydrolase, EC 3.5.4.19
   H2O + 1-(5-Phosphoribosyl)-AMP => 1-(5-Phosphoribosyl)-5-[(5-phosphoribosylamino)methylideneamino]imidazole-4-carboxamide  (cytoplasm)
   Genes: 351746.6.4961_5.peg
   MetaNetX MNXR4424

4. 1-(5-phosphoribosyl)-5-[(5-phosphoribosylamino)methylideneamino)imidazole-4-carboxamide isomerase, EC 5.3.1.16
   1-(5-Phosphoribosyl)-5-[(5-phosphoribosylamino)methylideneamino]imidazole-4-carboxamide <=> 5-[(5-phospho-1-deoxyribulos-1-ylamino)methylideneamino]-1-(5-phosphoribosyl)imidazole-4-carboxamide  (cytoplasm)
   Genes: 351746.6.314_6.peg
   MetaNetX MNXR4439

5. Imidazole-glycerol-3-phosphate synthase, EC 2.4.2.-
   L-glutamine + 5-[(5-phospho-1-deoxyribulos-1-ylamino)methylideneamino]-1-(5-phosphoribosyl)imidazole-4-carboxamide => 5-Amino-1-(5-Phospho-D-ribosyl)imidazole-4-carboxamide + D-erythro-1-(Imidazol-4-yl)glycerol 3-phosphate + L-glutamate + H+  (cytoplasm)
   Genes: 351746.6.312_7.peg
   MetaNetX MNXR31741

6. imidazoleglycerol-phosphate dehydratase, EC 4.2.1.19
   D-erythro-1-(Imidazol-4-yl)glycerol 3-phosphate => H2O + 3-(Imidazol-4-yl)-2-oxopropyl phosphate  (cytoplasm)
   Genes: 351746.6.311_8.peg
   MetaNetX MNXR3090

7. Histidinol-phosphate aminotransferase (EC 2.6.1.9)
   2-Oxoglutarate + L-Histidinol phosphate <=> L-glutamate + 3-(Imidazol-4-yl)-2-oxopropyl phosphate  (cytoplasm)
   Genes: 351746.6.1011_9.peg
   MetaNetX MNXR31722

8. Nforglu[c] amidohydrolase, EC 3.5.1.68
   H2O + N-Formyl-L-glutamate <=> Formate + L-glutamate  (cytoplasm)
   Genes: g.1033.peg.4395
   MetaNetX MNXR31971

9. histidinol-phosphatase, EC 3.1.3.15
   H2O + L-Histidinol phosphate => L-Histidinol + phosphate  (cytoplasm)
   Genes: 351746.6.2608_12.peg or 351746.6.79.peg
   MetaNetX MNXR2969

10. histidinol dehydrogenase, EC 1.1.1.23
   H2O + L-Histidinol + 2 NAD+ => 3 H+ + L-histidine + 2 NADH  (cytoplasm)
   Genes: 351746.6.1010_15.peg
   MetaNetX MNXR2968

11. Histidase, EC 4.3.1.3
   L-histidine => Ammonium + Urocanate  (cytoplasm)
   Genes: g.1033.peg.4652
   MetaNetX MNXR83116

12. Urocanase, EC 4.2.1.49
   H2O + Urocanate => 4-Imidazolone-5-propanoate  (cytoplasm)
   Genes: g.1033.peg.4209
   KEGG R02914; MetaNetX MNXR105150

13. Imidazolonepropionase, EC 3.5.2.7
   4-Imidazolone-5-propanoate + H2O => N-Formimidoyl-L-glutamate + H+  (cytoplasm)
   Genes: g.1033.peg.4927
   Rhea 23663; KEGG R02288; MetaNetX MNXR100896

14. formimidoylglutamase, EC 3.5.3.8
   N-Formimidoyl-L-glutamate + H2O + H+ => Formamide + L-glutamate  (cytoplasm)
   Genes: g.1033.peg.4112
   MetaNetX MNXR33152

15. N-Formimino-L-glutamate iminohydrolase, EC 3.5.3.8
   N-Formimidoyl-L-glutamate + H2O + H+ <=> N-Formyl-L-glutamate + Ammonium  (cytoplasm)
   Genes: g.1033.peg.4516
   MetaNetX MNXR93753

16. Histidine Decarboxylase, EC 4.1.1.22, 4.1.1.28
   H+ + L-histidine => CO2 + Histamine  (cytoplasm)
   Genes: g.1033.peg.3583
   Rhea 20843; KEGG R01167; MetaNetX MNXR100581

17. L-histidinol:NAD+ oxidoreductase
   L-Histidinol + NAD+ <=> H+ + L-Histidinal + NADH  (cytoplasm)
   Genes: g.1033.peg.512 or g.1033.peg.512
   MetaNetX MNXR58251

18. L-histidinal:NAD+ oxidoreductase
   H2O + L-Histidinal + NAD+ => 2 H+ + L-histidine + NADH  (cytoplasm)
   Genes: g.1033.peg.512 or g.1033.peg.512
   MetaNetX MNXR59227

19. Imidazole Acetaldeyde Dehydrogenase, EC 1.2.1.3
   H2O + imidazole-4-acetaldehyde + NAD+ => 2 H+ + imidazol-4-ylacetate + NADH  (cytoplasm)
   Genes: g.1033.peg.4910 or g.1033.peg.1479 or g.1033.peg.1247 or g.1033.peg.4342 or g.1033.peg.2677 or g.1033.peg.5141 or g.1033.peg.2304 or g.1033.peg.1999 or g.1033.peg.2961
   Rhea 31062; KEGG R04065; MetaNetX MNXR95745

20. iad[c] amidohydrolase, EC 3.5.1.4
   H2O + Indole-3-acetamide => indole-3-acetate + Ammonium  (cytoplasm)
   Genes: g.1033.peg.1849
   MetaNetX MNXR81679

Genes: 351746.6.1009_1.peg, 351746.6.4836_2.peg, g.1033.peg.4112, g.1033.peg.4652, g.1033.peg.3583, 351746.6.1010_15.peg, g.1033.peg.512, 351746.6.2608_12.peg, 351746.6.79.peg, 351746.6.1011_9.peg, 351746.6.312_7.peg, 351746.6.311_8.peg, g.1033.peg.4910, g.1033.peg.1479, g.1033.peg.1247, g.1033.peg.4342, g.1033.peg.2677, g.1033.peg.5141, g.1033.peg.2304, g.1033.peg.1999, g.1033.peg.2961, g.1033.peg.1849, g.1033.peg.4927, g.1033.peg.4516, g.1033.peg.4395, 351746.6.4961_5.peg, 351746.6.4962_4.peg, 351746.6.314_6.peg, g.1033.peg.4209

Subsystem: Histidine metabolism